Xylene degradation in halophilic archaeon DL31
Subsystem of Path2Models BMID000000141091, a genome-scale metabolic model of halophilic archaeon DL31. It holds 1 reaction and 4 genes.
The model assigns no subsystems; reactions are grouped by the KEGG pathway of their KEGG reaction, so a group may be only a fragment of its pathway. Arrows are two-way because the pipeline did not curate directions.

reaction | equation | compartment | EC | gene rule | PMID
acetaldehyde:NAD+ oxidoreductase (CoA-acetylating) | H(+) + NADH(2-) + acetyl-CoA(4-) ⇌ CoA + acetaldehyde + NAD(+) | intracellular | 1.2.1.10 | MetaCyc_GJDQ_323_MONOMER or MetaCyc_GJDQ_1465_MONOMER or MetaCyc_GJDQ_1681_MONOMER or MetaCyc_GJDQ_2440_MONOMER | -

Genes: MetaCyc_GJDQ_323_MONOMER, MetaCyc_GJDQ_1465_MONOMER, MetaCyc_GJDQ_1681_MONOMER, MetaCyc_GJDQ_2440_MONOMER